limonene degradation IV (anaerobic) in an organism or community that the file does not name
Subsystem of SRR22360839_bin.5 (ParkinsonLab/Chicken_microbiome), a genome-scale metabolic model of an organism or community that the file does not name. It holds 23 reactions and 2 genes.

- H2O + NADP + 2,5-Dioxopentanoate <-> 2 H+ + NADPH + 2-Oxoglutarate in the cytosol. 2,5-dioxopentanoate:NADP+ 5-oxidoreductase (EC 1.2.1.26), encoded by k141_16491_4642_3218. KEGG R00264; MetaNetX MNXR106443.
- H2O + NAD + Acetaldehyde -> 2 H+ + NADH + Acetate in the cytosol. Acetaldehyde:NAD+ oxidoreductase (EC 1.2.1.5), encoded by k141_16491_4642_3218. KEGG R00710; MetaNetX MNXR95749.
- 2 H+ + NADH + beta-Alanine <-> H2O + NAD + 3-Aminopropanal in the cytosol. 3-aminopropanal:NAD+ oxidoreductase (EC 1.2.1.19, 1.5.1.35), encoded by k141_16491_4642_3218. KEGG R00904; MetaNetX MNXR95748.
- H2O + NAD + D-Glyceraldehyde -> 2 H+ + NADH + Glycerate in the cytosol. D-Glyceraldehyde:NAD+ oxidoreductase (EC 1.2.1.3, 1.1.1.70), encoded by k141_16491_4642_3218. KEGG R01752; MetaNetX MNXR100310.
- H2O + NADP + 4-Aminobutanal -> 2 H+ + NADPH + GABA in the cytosol. 4-Aminobutyraldehyde:NAD+ oxidoreductase (EC 1.2.1.3, 1.1.1.70), encoded by k141_16491_4642_3218. KEGG R01986; MetaNetX MNXR94991.
- H2O + NAD + 4-Aminobutanal -> 2 H+ + NADH + GABA in the cytosol. 4-aminobutanal:NAD+ 1-oxidoreductase (EC 1.2.1.19, 1.5.1.35), encoded by k141_16491_4642_3218. KEGG R02549; MetaNetX MNXR95191.
- H2O + NAD + Indoleacetaldehyde <-> 2 H+ + NADH + Indoleacetate in the cytosol. Indole-3-acetaldehyde:NAD+ oxidoreductase (EC 1.2.1.3, 1.1.1.70), encoded by k141_16491_4642_3218. KEGG R02678; MetaNetX MNXR95744.
- H2O + NAD + 2-Propyn-1-al <-> 2 H+ + NADH + Propynoate in the cytosol. 2-Propyn-1-al:NAD+ oxidoreductase (EC 1.2.1.3, 1.1.1.70), encoded by k141_16491_4642_3218. KEGG R02940; MetaNetX MNXR107839.
- 2 H2O + NAD + Glucurone -> 3 H+ + NADH + D-Glucarate in the cytosol. D-Glucuronolactone:NAD+ oxidoreductase (EC 1.2.1.3, 1.1.1.70), encoded by k141_16491_4642_3218. KEGG R02957; MetaNetX MNXR95753.
- H2O + NAD + 4-Trimethylammoniobutanal <-> 2 H+ + NADH + gamma-butyrobetaine in the cytosol. 4-Trimethylammoniobutanal:NAD+ 1-oxidoreductase (EC 1.2.1.3, 1.1.1.70), encoded by k141_16491_4642_3218. KEGG R03283; MetaNetX MNXR108074.
- H2O + NAD + Protocatechuatealdehyde <-> 2 H+ + NADH + Homoprotocatechuate in the cytosol. 3,4-Dihydroxyphenylacetaldehyde:NAD+ oxidoreductase (EC 1.2.1.29), encoded by k141_16491_4690_3224. KEGG R03300; MetaNetX MNXR94831.
- H2O + NAD + 3-Oxo-2-methylpropanoate <-> 2 H+ + NADH + Methylmalonate in the cytosol. (S)-Methylmalonate semialdehyde:NAD+ oxidoreductase (EC 1.2.1.3, 1.1.1.70), encoded by k141_16491_4642_3218.
- H2O + NAD + Imidazole acetaldehyde <-> 2 H+ + NADH + 4-Imidazoleacetate in the cytosol. Imidazole acetaldehyde:NAD+ oxidoreductase (EC 1.2.1.3, 1.1.1.70), encoded by k141_16491_4642_3218. KEGG R04065; MetaNetX MNXR95745.
- H2O + NAD + 3alpha,7alpha-Dihydroxy-5beta-cholestan-26-al <-> 2 H+ + NADH + 3alpha,7alpha-Dihydroxy-5beta-cholestanate in the cytosol. 3alpha,7alpha-Dihydroxy-5beta-cholestan-26-al:NAD+ oxidoreductase (EC 1.2.1.3, 1.1.1.70), encoded by k141_16491_4642_3218. KEGG R04506; MetaNetX MNXR108934.
- H2O + NAD + 3,4-Dihydroxymandelaldehyde <-> 2 H+ + NADH + Dihydroxymandelic acid in the cytosol. 3,4-Dihydroxymandelaldehyde:NAD+ oxidoreductase (EC 1.2.1.5), encoded by k141_16491_4642_3218. KEGG R04882; MetaNetX MNXR109188.
- H2O + NAD + 3-Methoxy-4-hydroxyphenylglycolaldehyde <-> 2 H+ + NADH + Vanillylmandelic acid in the cytosol. 3-Methoxy-4-hydroxyphenylglycolaldehyde:NAD+ oxidoreductase (EC 1.2.1.5), encoded by k141_16491_4642_3218. KEGG R04891; MetaNetX MNXR109196.
- H2O + NAD + 5-Hydroxyindoleacetaldehyde <-> 2 H+ + NADH + 5-Hydroxyindoleacetate in the cytosol. 5-Hydroxyindoleacetaldehyde:NAD+ oxidoreductase (EC 1.2.1.3, 1.1.1.70), encoded by k141_16491_4642_3218. KEGG R04903; MetaNetX MNXR109205.
- H2O + NAD + N4-Acetylaminobutanal <-> 2 H+ + NADH + 4-Acetamidobutanoate in the cytosol. N4-Acetylaminobutanal:NAD+ oxidoreductase (EC 1.2.1.3, 1.1.1.70), encoded by k141_16491_4642_3218. KEGG R05050; MetaNetX MNXR101805.
- H2O + NAD + 2-Chloroethanal <-> 2 H+ + NADH + Chloroacetic acid in the cytosol. Chloroacetaldehyde:NAD+ oxidoreductase (EC 1.2.1.3, 1.1.1.70), encoded by k141_16491_4642_3218. KEGG R05286; MetaNetX MNXR109457.
- H2O + NAD + Perillaldehyde <-> 2 H+ + NADH + Perillic acid in the cytosol. Aldehyde:NAD+ oxidoreductase (EC 1.2.1.3, 1.1.1.70), encoded by k141_16491_4642_3218. KEGG R06366; MetaNetX MNXR110183.
- H2O + NAD + octanal <-> 2 H+ + NADH + octanoate in the cytosol. 1-octanal dehydrogenase (NAD+) (EC 1.2.1.3, 1.1.1.70), encoded by k141_16491_4642_3218. MetaNetX MNXR95760.
- H2O + NAD + 1-Octanal <-> 2 H+ + NADH + octanoate in the cytosol. fatty aldehyde dehydrogenase (EC 1.2.1.3, 1.1.1.70), encoded by k141_16491_4642_3218.
- H2O + NAD + 3-Butyn-1-al <-> 2 H+ + NADH + 3-Butynoate in the cytosol. 3-Butyn-1-al:NAD+ oxidoreductase (EC 1.2.1.3, 1.1.1.70), encoded by k141_16491_4642_3218.

Genes: k141_16491_4642_3218, k141_16491_4690_3224